12842 (SBRG/Pseudomonas_putida_GEMs): PHAs Metabolism
Organism: an organism or community that the file does not name
150 reactions and 11 genes.
The model file names no subsystems; reactions are grouped by the subsystem or pathway that their identifiers have in BiGG, VMH, KEGG or MetaCyc, so a group may be only a fragment of its pathway.

reaction | equation | compartment | EC | gene rule | PMID
3HAACOAT100: 3 Hydroxyacyl ACPCoA Transacylase | (R)-3-Hydroxydecanoyl-[acyl-carrier protein] + Coenzyme A <=> Acyl carrier protein + (R)-Hydroxydecanoyl-CoA | cytosol | - | PP_1408 | -
3HAACOAT120: 3 Hydroxyacyl ACPCoA Transacylase | (R)-3-Hydroxydodecanoyl-[acyl-carrier protein] + Coenzyme A <=> Acyl carrier protein + (R)-3-Hydroxydodecanoyl-CoA | cytosol | - | PP_1408 | -
3HAACOAT121: 3 Hydroxyacyl ACPCoA Transacylase | (R)-3-hydroxy-cis-dodec-5-enoyl-[acyl-carrier protein] + Coenzyme A <=> Acyl carrier protein + (R)-Hydroxydodecanoyl-5-en-CoA | cytosol | - | PP_1408 | -
3HAACOAT140: 3 Hydroxyacyl ACPCoA Transacylase | (R)-3-Hydroxytetradecanoyl-[acyl-carrier protein] + Coenzyme A <=> Acyl carrier protein + (R)-3-hydroxytetradecanoyl-coa | cytosol | - | PP_1408 | -
3HAACOAT141: 3 Hydroxyacyl ACPCoA Transacylase | (R)-3-hydroxy-cis-myristol-7-eoyl-[acyl-carrier protein] + Coenzyme A <=> Acyl carrier protein + (R)-3-hydroxy-cis-myristol-7-eoyl-CoA | cytosol | - | PP_1408 | -
3HAACOAT60: 3 Hydroxyacyl ACPCoA Transacylase | (R)-3-Hydroxyhexanoyl-[acyl-carrier protein] + Coenzyme A <=> Acyl carrier protein + (R)-Hydroxyhexanoyl-CoA | cytosol | - | PP_1408 | -
3HAACOAT80: 3 Hydroxyacyl ACPCoA Transacylase | (R)-3-Hydroxyoctanoyl-[acyl-carrier protein] + Coenzyme A <=> Acyl carrier protein + (R)-Hydroxyoctanoyl-CoA | cytosol | - | PP_1408 | -
PHAP2C80: Poly 3 hydroxyalkanoate polymerase | Pre existent Polyhydroxyalkanoate granule + (R)-Hydroxyoctanoyl-CoA => C80 Medium chain length aliphatic Polyhydroxyalkanoate + Coenzyme A | cytosol | - | PP_5003 or PP_5005 | -
PHADPC80: Poly 3 hydroxyalkanoate depolymerase C80 | C80 Medium chain length aliphatic Polyhydroxyalkanoate + H2O => Pre existent Polyhydroxyalkanoate granule + 3 hydroxyoctanoic acid + H+ | cytosol | - | PP_5004 | -
PHAP2C100: Poly 3 hydroxyalkanoate polymerase | Pre existent Polyhydroxyalkanoate granule + (R)-Hydroxydecanoyl-CoA => C100 Medium chain length aliphatic Polyhydroxyalkanote + Coenzyme A | cytosol | - | PP_5003 or PP_5005 | -
PHADPC100: Poly 3 hydroxyalkanoate depolymerase C100 | C100 Medium chain length aliphatic Polyhydroxyalkanote + H2O => Pre existent Polyhydroxyalkanoate granule + 3 hydroxydecanoic acid + H+ | cytosol | - | PP_5004 | -
PHAP2C101: Poly 3 hydroxyalkanoate polymerase | Pre existent Polyhydroxyalkanoate granule + 3 Hydroxy 4Z decenoyl CoA => C101 Medium chain length aliphatic Polyhydroxyalkanote + Coenzyme A | cytosol | - | PP_5003 or PP_5005 | -
PHADPC101: Poly 3 hydroxyalkanoate depolymerase C101 | C101 Medium chain length aliphatic Polyhydroxyalkanote + H2O => Pre existent Polyhydroxyalkanoate granule + 3 Hydroxy 4Z decenic acid + H+ | cytosol | - | PP_5004 | -
PHAP2C120: Poly 3 hydroxyalkanoate polymerase | Pre existent Polyhydroxyalkanoate granule + (R)-3-Hydroxydodecanoyl-CoA => C120 Medium chain length Polyhydroxyalkanoate + Coenzyme A | cytosol | - | PP_5003 | -
PHADPC120: Poly 3 hydroxyalkanoate depolymerase C120 | C120 Medium chain length Polyhydroxyalkanoate + H2O => Pre existent Polyhydroxyalkanoate granule + 3 Hydroxydodecanoic acid + H+ | cytosol | - | PP_5004 | -
PHAP2C121: Poly 3 hydroxyalkanoate polymerase | Pre existent Polyhydroxyalkanoate granule + (R)-Hydroxydodecanoyl-5-en-CoA => C121 Medium chain length Polylydroxyalkanoate + Coenzyme A | cytosol | - | PP_5003 | -
PHADPC121: Poly 3 hydroxyalkanoate depolymerase C121 | C121 Medium chain length Polylydroxyalkanoate + H2O => Pre existent Polyhydroxyalkanoate granule + 3 Hydroxydodecanoic 5 en acid + H+ | cytosol | - | PP_5004 | -
PHAP2C121d6: Poly 3 hydroxyalkanoate polymerase | Pre existent Polyhydroxyalkanoate granule + 3 hydroxy 6Z dodedecenyl CoA => C121d5 Medium chain length Polyhydroxyalkanoate + Coenzyme A | cytosol | - | PP_5003 | -
PHADPC121d6: Poly 3 hydroxyalkanoate depolymerase C121d6 | C121d5 Medium chain length Polyhydroxyalkanoate + H2O => Pre existent Polyhydroxyalkanoate granule + 3 Hydroxydodecanoic 6 en acid + H+ | cytosol | - | PP_5004 | -
PHAP2C140: Poly 3 hydroxyalkanoate polymerase | Pre existent Polyhydroxyalkanoate granule + (R)-3-hydroxytetradecanoyl-coa => C140 Medium chain length Polylydroxyalkanoate + Coenzyme A | cytosol | - | PP_5003 | -
PHADPC140: Poly 3 hydroxyalkanoate depolymerase C140 | C140 Medium chain length Polylydroxyalkanoate + H2O => Pre existent Polyhydroxyalkanoate granule + 3 Hydroxytetradecanoic acid + H+ | cytosol | - | PP_5004 | -
PHAP2C141: Poly 3 hydroxyalkanoate polymerase | Pre existent Polyhydroxyalkanoate granule + (R)-3-hydroxy-cis-myristol-7-eoyl-CoA => C141 Medium chain length Polyhydroxyalkanoate + Coenzyme A | cytosol | - | PP_5003 | -
PHADPC141: Poly 3 hydroxyalkanoate depolymerase C141 | C141 Medium chain length Polyhydroxyalkanoate + H2O => Pre existent Polyhydroxyalkanoate granule + 3 hydroxy cis myristol 7 en + H+ | cytosol | - | PP_5004 | -
PHAP2C141d5: Poly 3 hydroxyalkanoate polymerase | Pre existent Polyhydroxyalkanoate granule + 3 hydroxy 5Z tetradecenyl CoA => C141 Medium chain length Polyhydroxyalkanoate cis 5 + Coenzyme A | cytosol | - | PP_5003 | -
PHADPC141d5: Poly 3 hydroxyalkanoate depolymerase C141 | C141 Medium chain length Polyhydroxyalkanoate cis 5 + H2O => Pre existent Polyhydroxyalkanoate granule + 3 hydroxy 5Z tetradecenic acid + H+ | cytosol | - | PP_5004 | -
PHAP2C142: Poly 3 hydroxyalkanoate polymerase | Pre existent Polyhydroxyalkanoate granule + 3 hydroxy 5Z 8Z tetradecedienyl CoA => C142 Medium chain length Polyhydroxyalkanoate + Coenzyme A | cytosol | - | PP_5003 | -
PHADPC142: Poly 3 hydroxyalkanoate depolymerase C142 | C142 Medium chain length Polyhydroxyalkanoate + H2O => Pre existent Polyhydroxyalkanoate granule + 3 hydroxy 5Z 8Z tetradecedienic acid + H+ | cytosol | - | PP_5004 | -
PHAP2C60: Poly 3 hydroxyalkanoate polymerase | Pre existent Polyhydroxyalkanoate granule + (R)-Hydroxyhexanoyl-CoA => C60 Medium chain length aliphatic Polyhydroxyalkanoate + Coenzyme A | cytosol | - | PP_5003 or PP_5005 | -
PHADPC60: Poly 3 hydroxyalkanoate depolymerase C60 | C60 Medium chain length aliphatic Polyhydroxyalkanoate + H2O => Pre existent Polyhydroxyalkanoate granule + 3 hydroxyhexanoic acid + H+ | cytosol | - | PP_5004 | -
PHAPC40: Poly 3 hydroxyalkanoate polymerase R 3 Hydroxybutanoyl CoA | (R)-3-Hydroxybutyryl-CoA + Pre existent Polyhydroxyalkanoate granule => C40 Medium chain length aliphatic Polyhydroxyalcanoate + Coenzyme A | cytosol | - | PP_5003 or PP_5005 | -
PHADPC40: Poly 3 hydroxyalkanoate depolymerase C40 | C40 Medium chain length aliphatic Polyhydroxyalcanoate + H2O => Pre existent Polyhydroxyalkanoate granule + (R)-3-Hydroxybutanoate + H+ | cytosol | - | PP_5004 | -
PHAPC50: Poly 3 hydroxyalkanoate polymerase R 3 Hydroxypentanoyl CoA | Pre existent Polyhydroxyalkanoate granule + 3 Hydroxpypentoyl CoA => C50 Medium chain length aliphatic Polyhydroxyalkanoate + Coenzyme A | cytosol | - | PP_5005 or PP_5003 | -
PHADPC50: Poly 3 hydroxyalkanoate depolymerase C50 | C50 Medium chain length aliphatic Polyhydroxyalkanoate + H2O => Pre existent Polyhydroxyalkanoate granule + 3 Hydroxypentanoic acid + H+ | cytosol | - | PP_5004 | -
PHAPC70: Poly 3 hydroxyalkanoate polymerase R 3 Hydroxyheptanoyl CoA | Pre existent Polyhydroxyalkanoate granule + 3 Hydroxyheptanoyl CoA => C70 Medium chain length aliphatic Polyhydroxyalkanoate + Coenzyme A | cytosol | - | PP_5005 or PP_5003 | -
PHADPC70: Poly 3 hydroxyalkanoate depolymerase C70 | C70 Medium chain length aliphatic Polyhydroxyalkanoate + H2O => Pre existent Polyhydroxyalkanoate granule + 3 hydroxyheptanoic acid + H+ | cytosol | - | PP_5004 | -
PHAPC90: Poly 3 hydroxyalkanoate polymerase R 3 Hydroxynonanoyl CoA | Pre existent Polyhydroxyalkanoate granule + 3 Hydroxynonanoyl CoA => C90 Medium chain length aliphatic Polyhydroxyalkanoate + Coenzyme A | cytosol | - | PP_5005 or PP_5003 | -
PHADPC90: Poly 3 hydroxyalkanoate depolymerase C90 | C90 Medium chain length aliphatic Polyhydroxyalkanoate + H2O => Pre existent Polyhydroxyalkanoate granule + 3 hydroxynonanoic acid + H+ | cytosol | - | PP_5004 | -
PHAPCP100: Poly 3 hydroxyalkanoate polymerase R 3 Hydroxyphenyldecanoyl CoA | Pre existent Polyhydroxyalkanoate granule + 3 Hydroxyphenyldecanoyl CoA => C100 Medium chain length phenyl Polyhydroxyalkanoate + Coenzyme A | cytosol | - | PP_5003 | -
PHADPCP100: Poly 3 hydroxyalkanoate depolymerase Phenyl C100 | C100 Medium chain length phenyl Polyhydroxyalkanoate + H2O => Pre existent Polyhydroxyalkanoate granule + 3 Hydroxy 10 phenyldecanoic acid + H+ | cytosol | - | PP_5004 | -
PHAPCP40: Poly 3 hydroxyalkanoate polymerase R 3 Hydroxyphenylbutyryl CoA | Pre existent Polyhydroxyalkanoate granule + 3 Hydroxyphenylbutanoyl CoA => C40 Medium chain length phenyl Polyhydroxyalkanoate + Coenzyme A | cytosol | - | PP_5003 | -
PHADPCP40: Poly 3 hydroxyalkanoate depolymerase Phenyl C40 | C40 Medium chain length phenyl Polyhydroxyalkanoate + H2O => Pre existent Polyhydroxyalkanoate granule + 3 Hydroxyphenylbutanoic acid + H+ | cytosol | - | PP_5004 | -
PHAPCP50: Poly 3 hydroxyalkanoate polymerase R 3 Hydroxyphenylpentanoyl CoA | Pre existent Polyhydroxyalkanoate granule + 3 Hydroxyphenylpentanoyl CoA => C50 Medium chaing length phenyl Polyhydroxyalkanoate + Coenzyme A | cytosol | - | PP_5005 or PP_5003 | -
PHADPCP50: Poly 3 hydroxyalkanoate depolymerase Phenyl C50 | C50 Medium chaing length phenyl Polyhydroxyalkanoate + H2O => Pre existent Polyhydroxyalkanoate granule + 3 Hydroxy 5 phenylpentanoic acic + H+ | cytosol | - | PP_5004 | -
PHAPCP60: Poly 3 hydroxyalkanoate polymerase R 3 Hydroxyphenylhexanoyl CoA | Pre existent Polyhydroxyalkanoate granule + 3 Hydroxyphenylhexanoyl CoA => C60 Medium chaing length phenyl Polyhydroxyalkanoate + Coenzyme A | cytosol | - | PP_5003 | -
PHADPCP60: Poly 3 hydroxyalkanoate depolymerase Phenyl C60 | C60 Medium chaing length phenyl Polyhydroxyalkanoate + H2O => Pre existent Polyhydroxyalkanoate granule + 3 Hydroxy 6 phenylhexanoic acid + H+ | cytosol | - | PP_5004 | -
PHAPCP70: Poly 3 hydroxyalkanoate polymerase R 3 Hydroxyphenylheptanoyl CoA | Pre existent Polyhydroxyalkanoate granule + 3 Hydroxyphenylheptanoyl CoA => C70 Medium chain length phenyl Polyhydroxyalkanoate + Coenzyme A | cytosol | - | PP_5003 | -
PHADPCP70: Poly 3 hydroxyalkanoate depolymerase Phenyl C70 | C70 Medium chain length phenyl Polyhydroxyalkanoate + H2O => Pre existent Polyhydroxyalkanoate granule + 3 Hydroxy 7 phenylheptanoic acid + H+ | cytosol | - | PP_5004 | -
PHAPCP80: Poly 3 hydroxyalkanoate polymerase R 3 Hydroxyphenyloctanoyl CoA | Pre existent Polyhydroxyalkanoate granule + 3 Hydroxyphenyloctanoyl CoA => C80 Medium chain length phenyl Polyhydroxyalkanoate + Coenzyme A | cytosol | - | PP_5003 | -
PHADPCP80: Poly 3 hydroxyalkanoate depolymerase Phenyl C80 | C80 Medium chain length phenyl Polyhydroxyalkanoate + H2O => Pre existent Polyhydroxyalkanoate granule + 3 Hydroxy 8 phenyloctanoic acid + H+ | cytosol | - | PP_5004 | -
PHAPCP90: Poly 3 hydroxyalkanoate polymerase R 3 Hydroxyphenylnonanoyl CoA | Pre existent Polyhydroxyalkanoate granule + 3 Hydroxyphenylnonanoyl CoA => C90 Medium chain length phenyl Polyhydroxyalkanoate + Coenzyme A | cytosol | - | PP_5003 | -
PHADPCP90: Poly 3 hydroxyalkanoate depolymerase Phenyl C90 | C90 Medium chain length phenyl Polyhydroxyalkanoate + H2O => Pre existent Polyhydroxyalkanoate granule + 3 Hydroxy 9 phenylnonanoic acid + H+ | cytosol | - | PP_5004 | -
PHAPCT40: Poly 3 hydroxyalkanoate polymerase R 3 Hydroxyacetylthiobutanoyl CoA | Pre existent Polyhydroxyalkanoate granule + 3 Hydroxy 4 acetylthiobutanyl CoA => C40 Medium chain length acetylthio Polyhydroxyalkanoate + Coenzyme A | cytosol | - | PP_5003 or PP_5005 | -
PHADPCT40: Poly 3 hydroxyalkanoate depolymerase Acetylthio C40 | C40 Medium chain length acetylthio Polyhydroxyalkanoate + H2O => Pre existent Polyhydroxyalkanoate granule + 3 Hydroxy 4 acetylthiobutanoic acid + H+ | cytosol | - | PP_5004 | -
PHAPCT60: Poly 3 hydroxyalkanoate polymerase R 3 Hydroxyacetylthiohexanoyl CoA | Pre existent Polyhydroxyalkanoate granule + 3 Hydroxy 6 acetylthiohexanoyl CoA => C60 Medium chain length acetylthio Polyhydroxyalkanoate + Coenzyme A | cytosol | - | PP_5003 or PP_5005 | -
PHADPCT60: Poly 3 hydroxyalkanoate depolymerase Acetylthio C60 | C60 Medium chain length acetylthio Polyhydroxyalkanoate + H2O => Pre existent Polyhydroxyalkanoate granule + 3 Hydroxy 6acetylthiohexanoic acid + H+ | cytosol | - | PP_5004 | -
ACSPHACT60: R 3 Hydroxyacid Acyl CoA Synthetase Acetylthio C60 | 3 Hydroxy 6acetylthiohexanoic acid + ATP + Coenzyme A => 3 Hydroxy 6 acetylthiohexanoyl CoA + AMP + Diphosphate | cytosol | 6.2.1.3 | PP_4549 or PP_4550 | -
RECOAH19: 3 hydroxyacyl Coa dehydratase 3R 3 hydroxy 6 acetylthiohexanoyl CoA | 3 Hydroxy 6 acetylthiohexanoyl CoA <=> 6 acetylthiohex 2 enoyl CoA + H2O | cytosol | - | PP_4817 or PP_4552 | -
RHACOAET60: R hydroxy acetylthio acyl CoA thioesterase Acetylthio C60 | 3 Hydroxy 6 acetylthiohexanoyl CoA + H2O => 3 Hydroxy 6acetylthiohexanoic acid + Coenzyme A + H+ | cytosol | - | PP_4762 | -
RHACOART60: R Hydroxyacyl CoANADP oxidoreductase | 3 Oxo 6 acetylthiohexanoyl CoA + H+ + Nicotinamide adenine dinucleotide phosphate - reduced <=> 3 Hydroxy 6 acetylthiohexanoyl CoA + Nicotinamide adenine dinucleotide phosphate | cytosol | 1.1.1.36 | PP_1914 | -
ACSPHACT40: R 3 Hydroxyacid Acyl CoA Synthetase Acetylthio C40 | 3 Hydroxy 4 acetylthiobutanoic acid + ATP + Coenzyme A => 3 Hydroxy 4 acetylthiobutanyl CoA + AMP + Diphosphate | cytosol | 6.2.1.3 | PP_4549 or PP_4550 | -
RECOAH20: 3 hydroxyacyl Coa dehydratase 3R 3 hydroxy 4 acetylthiobutanoyl CoA | 3 Hydroxy 4 acetylthiobutanyl CoA <=> 4 acetylthiobut 2 enoyl CoA + H2O | cytosol | - | PP_4817 | -
RHACOAET40: R hydroxy acetylthio acyl CoA thioesterase Acetylthio C40 | 3 Hydroxy 4 acetylthiobutanyl CoA + H2O => 3 Hydroxy 4 acetylthiobutanoic acid + Coenzyme A + H+ | cytosol | - | PP_4762 | -
ACSPHACP90: R 3 Hydroxyacid Acyl CoA Synthetase Phenyl C90 | 3 Hydroxy 9 phenylnonanoic acid + ATP + Coenzyme A => 3 Hydroxyphenylnonanoyl CoA + AMP + Diphosphate | cytosol | 6.2.1.3 | PP_4549 or PP_4550 | -
RECOAH12: 3 hydroxyacyl Coa dehydratase 3R 3 hydroxyphenylnonanoyl CoA | 3 Hydroxyphenylnonanoyl CoA <=> H2O + Phenyl nona 2 enoyl CoA | cytosol | - | PP_4817 or PP_4552 | -
RHACOAEP90: R hydroxy phenyl acyl CoA thioesterase Phenyl C90 | 3 Hydroxyphenylnonanoyl CoA + H2O => 3 Hydroxy 9 phenylnonanoic acid + Coenzyme A + H+ | cytosol | - | PP_4762 | -
RHACOARP90: R Hydroxyacyl CoANADP oxidoreductase | 3 Oxophenylnonanoyl CoA + H+ + Nicotinamide adenine dinucleotide phosphate - reduced <=> 3 Hydroxyphenylnonanoyl CoA + Nicotinamide adenine dinucleotide phosphate | cytosol | 1.1.1.36 | PP_1914 | -
ACSPHACP80: R 3 Hydroxyacid Acyl CoA Synthetase Phenyl C80 | 3 Hydroxy 8 phenyloctanoic acid + ATP + Coenzyme A => 3 Hydroxyphenyloctanoyl CoA + AMP + Diphosphate | cytosol | 6.2.1.3 | PP_4549 or PP_4550 | -
RECOAH13: 3 hydroxyacyl Coa dehydratase 3R 3 hydroxyphenyloctanoyl CoA | 3 Hydroxyphenyloctanoyl CoA <=> H2O + Phenyl octa 2 enoyl CoA | cytosol | - | PP_4817 or PP_4552 | -
RHACOAEP80: R hydroxy phenyl acyl CoA thioesterase Phenyl C80 | 3 Hydroxyphenyloctanoyl CoA + H2O => 3 Hydroxy 8 phenyloctanoic acid + Coenzyme A + H+ | cytosol | - | PP_4762 | -
RHACOARP80: R Hydroxyacyl CoANADP oxidoreductase | 3 Oxophenyloctanoyl CoA + H+ + Nicotinamide adenine dinucleotide phosphate - reduced <=> 3 Hydroxyphenyloctanoyl CoA + Nicotinamide adenine dinucleotide phosphate | cytosol | 1.1.1.36 | PP_1914 | -
ACSPHACP70: R 3 Hydroxyacid Acyl CoA Synthetase Phenyl C70 | 3 Hydroxy 7 phenylheptanoic acid + ATP + Coenzyme A => 3 Hydroxyphenylheptanoyl CoA + AMP + Diphosphate | cytosol | 6.2.1.3 | PP_4549 or PP_4550 | -
RECOAH14: 3 hydroxyacyl Coa dehydratase 3R 3 hydroxyphenylheptanoyl CoA | 3 Hydroxyphenylheptanoyl CoA <=> H2O + Phenyl hepta 2 enoyl CoA | cytosol | - | PP_4817 or PP_4552 | -
RHACOAEP70: R hydroxy phenyl acyl CoA thioesterase Phenyl C70 | 3 Hydroxyphenylheptanoyl CoA + H2O => 3 Hydroxy 7 phenylheptanoic acid + Coenzyme A + H+ | cytosol | - | PP_4762 | -
RHACOARP70: R Hydroxyacyl CoANADP oxidoreductase | 3 Oxophenylheptanoyl CoA + H+ + Nicotinamide adenine dinucleotide phosphate - reduced <=> 3 Hydroxyphenylheptanoyl CoA + Nicotinamide adenine dinucleotide phosphate | cytosol | 1.1.1.36 | PP_1914 | -
ACSPHACP60: R 3 Hydroxyacid Acyl CoA Synthetase Phenyl C60 | 3 Hydroxy 6 phenylhexanoic acid + ATP + Coenzyme A => 3 Hydroxyphenylhexanoyl CoA + AMP + Diphosphate | cytosol | 6.2.1.3 | PP_4549 or PP_4550 | -
RECOAH15: 3 hydroxyacyl Coa dehydratase 3R 3 hydroxyphenylhexanoyl CoA | 3 Hydroxyphenylhexanoyl CoA <=> H2O + Phenyl hexa 2 enoyl CoA | cytosol | - | PP_4817 or PP_4552 | -
RHACOAEP60: R hydroxy phenyl acyl CoA thioesterase Phenyl C60 | 3 Hydroxyphenylhexanoyl CoA + H2O => 3 Hydroxy 6 phenylhexanoic acid + Coenzyme A + H+ | cytosol | - | PP_4762 | -
RHACOARP60: R Hydroxyacyl CoANADP oxidoreductase | 3 Oxophenylhexanoyl CoA + H+ + Nicotinamide adenine dinucleotide phosphate - reduced <=> 3 Hydroxyphenylhexanoyl CoA + Nicotinamide adenine dinucleotide phosphate | cytosol | 1.1.1.36 | PP_1914 | -
ACSPHACP50: R 3 Hydroxyacid Acyl CoA Synthetase Phenyl C50 | 3 Hydroxy 5 phenylpentanoic acic + ATP + Coenzyme A => 3 Hydroxyphenylpentanoyl CoA + AMP + Diphosphate | cytosol | 6.2.1.3 | PP_4549 or PP_4550 | -
RECOAH16: 3 hydroxyacyl Coa dehydratase 3R 3 hydroxyphenylpentanoyl CoA | 3 Hydroxyphenylpentanoyl CoA <=> H2O + Phenyl pent 2 enoyl CoA | cytosol | - | PP_4817 or PP_4552 | -
RHACOAEP50: R hydroxy phenyl acyl CoA thioesterase Phenyl C50 | 3 Hydroxyphenylpentanoyl CoA + H2O => 3 Hydroxy 5 phenylpentanoic acic + Coenzyme A + H+ | cytosol | - | PP_4762 | -
RHACOARP50: R Hydroxyacyl CoANADP oxidoreductase | 3 Oxophenylpentanoyl CoA + H+ + Nicotinamide adenine dinucleotide phosphate - reduced <=> 3 Hydroxyphenylpentanoyl CoA + Nicotinamide adenine dinucleotide phosphate | cytosol | 1.1.1.36 | PP_1914 | -
ACSPHACP40: R 3 Hydroxyacid Acyl CoA Synthetase Phenyl C40 | 3 Hydroxyphenylbutanoic acid + ATP + Coenzyme A => 3 Hydroxyphenylbutanoyl CoA + AMP + Diphosphate | cytosol | 6.2.1.3 | PP_4549 or PP_4550 | -
RECOAH17: 3 hydroxyacyl Coa dehydratase 3R 3 hydroxyphenylbutanoyl CoA | 3 Hydroxyphenylbutanoyl CoA <=> H2O + 4 Phenyl but 2 enoyl CoA | cytosol | - | PP_4817 | -
RHACOAEP40: R hydroxy phenyl acyl CoA thioesterase Phenyl C40 | 3 Hydroxyphenylbutanoyl CoA + H2O => 3 Hydroxyphenylbutanoic acid + Coenzyme A + H+ | cytosol | - | PP_4762 | -
RHACOARP40: R Hydroxyacyl CoANADP oxidoreductase | 3 Oxophenylbutanoyl CoA + H+ + Nicotinamide adenine dinucleotide phosphate - reduced <=> 3 Hydroxyphenylbutanoyl CoA + Nicotinamide adenine dinucleotide phosphate | cytosol | 1.1.1.36 | PP_1914 | -
ACSPHACP100: R 3 Hydroxyacid Acyl CoA Synthetase Phenyl C100 | 3 Hydroxy 10 phenyldecanoic acid + ATP + Coenzyme A => 3 Hydroxyphenyldecanoyl CoA + AMP + Diphosphate | cytosol | 6.2.1.3 | PP_4549 or PP_4550 | -
RECOAH11: 3 hydroxyacyl Coa dehydratase 3R 3 hydroxyphenyldecanoyl CoA | 3 Hydroxyphenyldecanoyl CoA <=> H2O + Phenyl deca 2 enoyl CoA | cytosol | - | PP_4817 | -
RHACOAEP100: R hydroxy phenyl acyl CoA thioesterase Phenyl C100 | 3 Hydroxyphenyldecanoyl CoA + H2O => 3 Hydroxy 10 phenyldecanoic acid + Coenzyme A + H+ | cytosol | - | PP_4762 | -
RHACOARP100: R Hydroxyacyl CoANADP oxidoreductase | 3 Oxophenyldecanoyl CoA + H+ + Nicotinamide adenine dinucleotide phosphate - reduced <=> 3 Hydroxyphenyldecanoyl CoA + Nicotinamide adenine dinucleotide phosphate | cytosol | 1.1.1.36 | PP_1914 | -
ACSPHAC90: R 3 Hydroxyacid Acyl CoA Synthetase C90 | 3 hydroxynonanoic acid + ATP + Coenzyme A => 3 Hydroxynonanoyl CoA + AMP + Diphosphate | cytosol | 6.2.1.3 | PP_4549 or PP_4550 or PP_0763 | -
RECOAH10: 3 hydroxyacyl Coa dehydratase 3R 3 hydroxynonanoyl CoA | 3 Hydroxynonanoyl CoA <=> H2O + Nona 2 enoyl CoA | cytosol | - | PP_4817 or PP_4552 | -
RHACOAE90: R hydroxy acyl CoA thioesterase C90 | 3 Hydroxynonanoyl CoA + H2O => 3 hydroxynonanoic acid + Coenzyme A + H+ | cytosol | - | PP_4762 | -
RHACOAR90: 3R 3 Hydroxyacyl CoANADP oxidoreductase | 3 Oxononanoyl CoA + H+ + Nicotinamide adenine dinucleotide phosphate - reduced <=> 3 Hydroxynonanoyl CoA + Nicotinamide adenine dinucleotide phosphate | cytosol | 1.1.1.36 | PP_1914 | -
ACSPHAC70: R 3 Hydroxyacid Acyl CoA Synthetase C70 | 3 hydroxyheptanoic acid + ATP + Coenzyme A => 3 Hydroxyheptanoyl CoA + AMP + Diphosphate | cytosol | 6.2.1.3 | PP_4549 or PP_4550 or PP_0763 | -
RECOAH9: 3 hydroxyacyl Coa dehydratase 3R 3 hydroxyheptanoyl CoA | 3 Hydroxyheptanoyl CoA <=> H2O + Hep 2 enoyl CoA | cytosol | - | PP_4817 or PP_4552 | -
RHACOAE70: R hydroxy acyl CoA thioesterase C70 | 3 Hydroxyheptanoyl CoA + H2O => 3 hydroxyheptanoic acid + Coenzyme A + H+ | cytosol | - | PP_4762 | -
RHACOAR70: 3R 3 Hydroxyacyl CoANADP oxidoreductase | 3 oxoheptanoyl CoA + H+ + Nicotinamide adenine dinucleotide phosphate - reduced <=> 3 Hydroxyheptanoyl CoA + Nicotinamide adenine dinucleotide phosphate | cytosol | 1.1.1.36 | PP_1914 | -
ACSPHAC50: R 3 Hydroxyacid Acyl CoA Synthetase C50 | 3 Hydroxypentanoic acid + ATP + Coenzyme A => 3 Hydroxpypentoyl CoA + AMP + Diphosphate | cytosol | 6.2.1.3 | PP_4549 or PP_4550 or PP_0763 | -
RECOAH8: 3 hydroxyacyl Coa dehydratase 3R 3 hydroxypentanoyl CoA | 3 Hydroxpypentoyl CoA <=> H2O + Pent-2-enoyl-CoA | cytosol | - | PP_4817 or PP_4552 | -
RHACOAE50: R hydroxy acyl CoA thioesterase C50 | 3 Hydroxpypentoyl CoA + H2O => 3 Hydroxypentanoic acid + Coenzyme A + H+ | cytosol | - | PP_4762 | -
ACSPHAC40: R 3 Hydroxyacid Acyl CoA Synthetase C40 | ATP + (R)-3-Hydroxybutanoate + Coenzyme A => (R)-3-Hydroxybutyryl-CoA + AMP + Diphosphate | cytosol | 6.2.1.3 | PP_4549 or PP_4550 or PP_0763 | -
ACSPHAC60: R 3 Hydroxyacid Acyl CoA Synthetase C60 | 3 hydroxyhexanoic acid + ATP + Coenzyme A => (R)-Hydroxyhexanoyl-CoA + AMP + Diphosphate | cytosol | 6.2.1.3 | PP_4549 or PP_4550 or PP_0763 | -
RECOAH2: 3 hydroxyacyl Coa dehydratase 3R 3 hydroxyhexanoyl CoA | (R)-Hydroxyhexanoyl-CoA <=> H2O + Trans-Hex-2-enoyl-CoA | cytosol | - | PP_4552 or PP_4817 | -
RHACOAE60: R hydroxy acyl CoA thioesterase C60 | (R)-Hydroxyhexanoyl-CoA + H2O => 3 hydroxyhexanoic acid + Coenzyme A + H+ | cytosol | - | PP_4762 | -
RHACOAR60: 3R 3 Hydroxyacyl CoANADP oxidoreductase | 3-Oxohexanoyl-CoA + H+ + Nicotinamide adenine dinucleotide phosphate - reduced <=> (R)-Hydroxyhexanoyl-CoA + Nicotinamide adenine dinucleotide phosphate | cytosol | 1.1.1.36 | PP_1914 | -
ACSPHAC142: R 3 Hydroxyacid Acyl CoA Synthetase C142 | 3 hydroxy 5Z 8Z tetradecedienic acid + ATP + Coenzyme A => 3 hydroxy 5Z 8Z tetradecedienyl CoA + AMP + Diphosphate | cytosol | 6.2.1.3 | PP_4549 or PP_4550 or PP_0763 | -
RECOAH24: 3 hydroxyacyl Coa dehydratase 3R 3 hydroxy 5Z 8Z tetradecedienyl CoA | 3 hydroxy 5Z 8Z tetradecedienyl CoA <=> H2O + Trans cis cis tetradec 2 5 8 trienoyl CoA | cytosol | - | PP_4817 | -
RHACOAE142: R hydroxy acyl CoA thioesterase C142 | 3 hydroxy 5Z 8Z tetradecedienyl CoA + H2O => 3 hydroxy 5Z 8Z tetradecedienic acid + Coenzyme A + H+ | cytosol | - | PP_4762 | -
RHACOAR142: R Hydroxyacyl CoANADP oxidoreductase | 3 oxo 5Z 8Z tetradec dienyl CoA + H+ + Nicotinamide adenine dinucleotide phosphate - reduced <=> 3 hydroxy 5Z 8Z tetradecedienyl CoA + Nicotinamide adenine dinucleotide phosphate | cytosol | 1.1.1.36 | PP_1914 | -
ACSPHAC141d5: R 3 Hydroxyacid Acyl CoA Synthetase C141 | 3 hydroxy 5Z tetradecenic acid + ATP + Coenzyme A => 3 hydroxy 5Z tetradecenyl CoA + AMP + Diphosphate | cytosol | 6.2.1.3 | PP_4549 or PP_4550 or PP_0763 | -
RECOAH23: 3 hydroxyacyl Coa dehydratase 3R 3 hydroxy 5Z tetradecenyl CoA | 3 hydroxy 5Z tetradecenyl CoA <=> H2O + Trans cis tetradeca 2 5 dienoyl CoA | cytosol | - | PP_4817 | -
RHACOAE141d5: R hydroxy acyl CoA thioesterase C141 | 3 hydroxy 5Z tetradecenyl CoA + H2O => 3 hydroxy 5Z tetradecenic acid + Coenzyme A + H+ | cytosol | - | PP_4762 | -
RHACOAR141d5: R Hydroxyacyl CoANADP oxidoreductase | 3 oxo 5Z tetradecenyl CoA + H+ + Nicotinamide adenine dinucleotide phosphate - reduced <=> 3 hydroxy 5Z tetradecenyl CoA + Nicotinamide adenine dinucleotide phosphate | cytosol | 1.1.1.36 | PP_1914 | -
ACSPHAC141: R 3 Hydroxyacid Acyl CoA Synthetase C141 | 3 hydroxy cis myristol 7 en + ATP + Coenzyme A => (R)-3-hydroxy-cis-myristol-7-eoyl-CoA + AMP + Diphosphate | cytosol | 6.2.1.3 | PP_4549 or PP_4550 or PP_0763 | -
RECOAH21: 3 hydroxyacyl Coa dehydratase 3R 3 hydroxy 7Z tetradecenyl CoA | (R)-3-hydroxy-cis-myristol-7-eoyl-CoA <=> H2O + Trans cis tetradeca 2 7 dienoyl CoA | cytosol | - | PP_4817 | -
RHACOAE141: R hydroxy acyl CoA thioesterase C141 | (R)-3-hydroxy-cis-myristol-7-eoyl-CoA + H2O => 3 hydroxy cis myristol 7 en + Coenzyme A + H+ | cytosol | - | PP_4762 | -
RHACOAR141d7: R Hydroxyacyl CoANADP oxidoreductase | 3 oxo 7Z tetradecenyl CoA + H+ + Nicotinamide adenine dinucleotide phosphate - reduced <=> (R)-3-hydroxy-cis-myristol-7-eoyl-CoA + Nicotinamide adenine dinucleotide phosphate | cytosol | 1.1.1.36 | PP_1914 | -
ACSPHAC140: R 3 Hydroxyacid Acyl CoA Synthetase C140 | 3 Hydroxytetradecanoic acid + ATP + Coenzyme A => (R)-3-hydroxytetradecanoyl-coa + AMP + Diphosphate | cytosol | 6.2.1.3 | PP_4549 or PP_4550 or PP_0763 | -
RECOAH6: 3 hydroxyacyl Coa dehydratase 3R 3 hydroxytetradecanoyl CoA | (R)-3-hydroxytetradecanoyl-coa <=> H2O + Trans-Tetradec-2-enoyl-CoA | cytosol | - | PP_4817 | -
RHACOAE140: R hydroxy acyl CoA thioesterase C140 | (R)-3-hydroxytetradecanoyl-coa + H2O => 3 Hydroxytetradecanoic acid + Coenzyme A + H+ | cytosol | - | PP_4762 | -
RHACOAR140: 3R 3 Hydroxyacyl CoANADP oxidoreductase | 3-Oxotetradecanoyl-CoA + H+ + Nicotinamide adenine dinucleotide phosphate - reduced <=> (R)-3-hydroxytetradecanoyl-coa + Nicotinamide adenine dinucleotide phosphate | cytosol | 1.1.1.36 | PP_1914 | -
ACSPHAC121d6: R 3 Hydroxyacid Acyl CoA Synthetase C121d6 | 3 Hydroxydodecanoic 6 en acid + ATP + Coenzyme A => 3 hydroxy 6Z dodedecenyl CoA + AMP + Diphosphate | cytosol | 6.2.1.3 | PP_4549 or PP_4550 or PP_0763 | -
RECOAH25: 3 hydroxyacyl Coa dehydratase R 3 hydroxy 6Z dodedecenyl CoA | 3 hydroxy 6Z dodedecenyl CoA <=> Trans cis dodedec 2 6 dienoyl CoA + H2O | cytosol | - | PP_4817 | -
RHACOAE121d6: R hydroxy acyl CoA thioesterase C121d6 | 3 hydroxy 6Z dodedecenyl CoA + H2O => 3 Hydroxydodecanoic 6 en acid + Coenzyme A + H+ | cytosol | - | PP_4762 | -
RHACOAR121d6: R Hydroxyacyl CoANADP oxidoreductase | 3 oxo 6Z dodedecenyl CoA + H+ + Nicotinamide adenine dinucleotide phosphate - reduced <=> 3 hydroxy 6Z dodedecenyl CoA + Nicotinamide adenine dinucleotide phosphate | cytosol | 1.1.1.36 | PP_1914 | -
ACSPHAC121: R 3 Hydroxyacid Acyl CoA Synthetase C121 | 3 Hydroxydodecanoic 5 en acid + ATP + Coenzyme A => (R)-Hydroxydodecanoyl-5-en-CoA + AMP + Diphosphate | cytosol | 6.2.1.3 | PP_4549 or PP_4550 or PP_0763 | -
RECOAH22: 3 hydroxyacyl Coa dehydratase 3R 3 hydroxy 5Z dodedecenyl CoA | (R)-Hydroxydodecanoyl-5-en-CoA <=> Trans cis dodedeca 2 5 dienoyl CoA + H2O | cytosol | - | PP_4817 | -
RHACOAE121: R hydroxy acyl CoA thioesterase C121 | (R)-Hydroxydodecanoyl-5-en-CoA + H2O => 3 Hydroxydodecanoic 5 en acid + Coenzyme A + H+ | cytosol | - | PP_4762 | -
RHACOAR121d5: R Hydroxyacyl CoANADP oxidoreductase | 3 oxo 5Z dodedecenyl CoA + H+ + Nicotinamide adenine dinucleotide phosphate - reduced <=> (R)-Hydroxydodecanoyl-5-en-CoA + Nicotinamide adenine dinucleotide phosphate | cytosol | 1.1.1.36 | PP_1914 | -
ACSPHAC120: R 3 Hydroxyacid Acyl CoA Synthetase C120 | 3 Hydroxydodecanoic acid + ATP + Coenzyme A => (R)-3-Hydroxydodecanoyl-CoA + AMP + Diphosphate | cytosol | 6.2.1.3 | PP_4549 or PP_4550 or PP_0763 | -
RECOAH5: 3 hydroxyacyl Coa dehydratase 3R 3 hydroxydodecanoyl CoA | (R)-3-Hydroxydodecanoyl-CoA <=> Trans-Dodec-2-enoyl-CoA + H2O | cytosol | - | PP_4817 | -
RHACOAE120: R hydroxy acyl CoA thioesterase C120 | (R)-3-Hydroxydodecanoyl-CoA + H2O => 3 Hydroxydodecanoic acid + Coenzyme A + H+ | cytosol | - | PP_4762 | -
RHACOAR120: R Hydroxyacyl CoANADP oxidoreductase | 3-Oxododecanoyl-CoA + H+ + Nicotinamide adenine dinucleotide phosphate - reduced <=> (R)-3-Hydroxydodecanoyl-CoA + Nicotinamide adenine dinucleotide phosphate | cytosol | 1.1.1.36 | PP_1914 | -
ACSPHAC101: R 3 Hydroxyacid Acyl CoA Synthetase C101 | 3 Hydroxy 4Z decenic acid + ATP + Coenzyme A => 3 Hydroxy 4Z decenoyl CoA + AMP + Diphosphate | cytosol | 6.2.1.3 | PP_4549 or PP_4550 or PP_0763 | -
RECOAH26: 3 hydroxyacyl Coa dehydratase R 3 hydroxy 4Z decenyl CoA | 3 Hydroxy 4Z decenoyl CoA <=> 2 trans 4 cis decadienoyl CoA + H2O | cytosol | - | PP_4817 | -
RHACOAEP101: R hydroxy phenyl acyl CoA thioesterase C101 | 3 Hydroxy 4Z decenoyl CoA + H2O => 3 Hydroxy 4Z decenic acid + Coenzyme A + H+ | cytosol | - | PP_4762 | -
RHACOAR101: 3R 3 Hydroxyacyl CoANADP oxidoreductase | 3 oxo 4Z decenoyl CoA + H+ + Nicotinamide adenine dinucleotide phosphate - reduced <=> 3 Hydroxy 4Z decenoyl CoA + Nicotinamide adenine dinucleotide phosphate | cytosol | 1.1.1.36 | PP_1914 | -
ACSPHAC100: R 3 Hydroxyacid Acyl CoA Synthetase C100 | 3 hydroxydecanoic acid + ATP + Coenzyme A => (R)-Hydroxydecanoyl-CoA + AMP + Diphosphate | cytosol | 6.2.1.3 | PP_4549 or PP_4550 or PP_0763 | -
RECOAH4: 3 hydroxyacyl Coa dehydratase 3R 3 hydroxydecanoyl CoA | (R)-Hydroxydecanoyl-CoA <=> Trans-Dec-2-enoyl-CoA + H2O | cytosol | - | PP_4817 | -
RHACOAE100: R hydroxy acyl CoA thioesterase C100 | (R)-Hydroxydecanoyl-CoA + H2O => 3 hydroxydecanoic acid + Coenzyme A + H+ | cytosol | - | PP_4762 | -
RHACOAR100: 3R 3 Hydroxyacyl CoANADP oxidoreductase | 3-Oxodecanoyl-CoA + H+ + Nicotinamide adenine dinucleotide phosphate - reduced <=> (R)-Hydroxydecanoyl-CoA + Nicotinamide adenine dinucleotide phosphate | cytosol | 1.1.1.36 | PP_1914 | -
ACSPHAC80: R 3 Hydroxyacid Acyl CoA Synthetase C80 | 3 hydroxyoctanoic acid + ATP + Coenzyme A => (R)-Hydroxyoctanoyl-CoA + AMP + Diphosphate | cytosol | 6.2.1.3 | PP_4549 or PP_4550 or PP_0763 | -
RECOAH3: 3 hydroxyacyl Coa dehydratase 3R 3 hydroxyoctanoyl CoA | (R)-Hydroxyoctanoyl-CoA <=> H2O + Trans-Oct-2-enoyl-CoA | cytosol | - | PP_4552 or PP_4817 | -
RHACOAE80: R hydroxy acyl CoA thioesterase C80 | (R)-Hydroxyoctanoyl-CoA + H2O => 3 hydroxyoctanoic acid + Coenzyme A + H+ | cytosol | - | PP_4762 | -
RHACOAR80: 3R 3 Hydroxyacyl CoANADP oxidoreductase | 3-Oxooctanoyl-CoA + H+ + Nicotinamide adenine dinucleotide phosphate - reduced <=> (R)-Hydroxyoctanoyl-CoA + Nicotinamide adenine dinucleotide phosphate | cytosol | 1.1.1.36 | PP_1914 | -
HATBH: 3 Hydroxy 4 Acetylthiobutanoyl CoA Hydrolase | 3 Hydroxy 4 acetylthiobutanyl CoA + H2O => 3 Hydroxy 4 acetylthiobutanoic acid + Coenzyme A + H+ | cytosol | - | PP_4762 | -
ACSPHAC160: R 3 Hydroxyacid Acyl CoA Synthetase C160 | 3 Hydroxyhexadecanoic acid + ATP + Coenzyme A => 3 Hydroxyhexadecanoyl CoA + AMP + Diphosphate | cytosol | 6.2.1.3 | PP_0763 or PP_4549 or PP_4550 | -
RECOAH7: 3 hydroxyacyl Coa dehydratase 3R 3 hydroxyhexadecanoyl CoA | 3 Hydroxyhexadecanoyl CoA <=> H2O + Trans-Hexadec-2-enoyl-CoA | cytosol | - | PP_4817 | -
RHACOAE160: R hydroxy acyl CoA thioesterase C160 | 3 Hydroxyhexadecanoyl CoA + H2O => 3 Hydroxyhexadecanoic acid + Coenzyme A + H+ | cytosol | - | PP_4762 | -

Genes: PP_1408, PP_4549, PP_4550, PP_0763, PP_4762, PP_5004, PP_5003, PP_5005, PP_4817, PP_4552, PP_1914